# Cardiolipin Biosynthesis CL(a-13:0/i-18:0/i-22:0/a-25:0) (SMP0047482, PW048388)

Organism: Homo sapiens
Category: Disease

## Summary
Cardiolipin (CL) is an important component of the inner mitochondrial membrane where it constitutes about 20% of the total lipid composition. It is essential for the optimal function of numerous enzymes that are involved in mitochondrial energy metabolism. (Wikipedia) Cardiolipin biosynthesis occurs mainly in the mitochondria, but there also exists an alternative synthesis route for CDP-diacylglycerol that takes place in the endoplasmic reticulum. This second route may supplement this pathway. All membrane-localized enzymes are coloured dark green in the image. First, dihydroxyacetone phosphate (or glycerone phosphate) from glycolysis is used by the cytosolic enzyme glycerol-3-phosphate dehydrogenase [NAD(+)] to synthesize sn-glycerol 3-phosphate. Second, the mitochondrial outer membrane enzyme glycerol-3-phosphate acyltransferase esterifies an acyl-group to the sn-1 position of sn-glycerol 3-phosphate to form 1-acyl-sn-glycerol 3-phosphate (lysophosphatidic acid or LPA). Third, the enzyme 1-acyl-sn-glycerol-3-phosphate acyltransferase converts LPA into phosphatidic acid (PA or 1,2-diacyl-sn-glycerol 3-phosphate) by esterifying an acyl-group to the sn-2 position of the glycerol backbone. PA is then transferred to the inner mitochondrial membrane to continue cardiolipin synthesis. Fourth, magnesium-dependent phosphatidate cytidylyltransferase catalyzes the conversion of PA into CDP-diacylglycerol. Fifth, CDP-diacylglycerol--glycerol-3-phosphate 3-phosphatidyltransferase synthesizes phosphatidylglycerophosphate (PGP). Sixth, phosphatidylglycerophosphatase and protein-tyrosine phosphatase dephosphorylates PGP to form phosphatidylglycerol (PG). Last, cardiolipin synthase catalyzes the synthesis of cardiolipin by transferring a phosphatidyl group from a second CDP-diacylglycerol to PG. It requires a divalent metal cation cofactor. Newly synthesized cardiolipins undergo remodeling, a process carried out by the enzyme tafazzin. A mutated tafazzin gene disrupts this post-synthetic remodeling and causes Barth syndrome (BTHS), an X-linked human disease (PMID: 16973164). BTHS patients seem to lack acyl specificity and consequently, many potential cardiolipin species can exist (PMID: 16226238).

## Reactions and transport
1. NADH + Dihydroxyacetone phosphate + Hydrogen Ion => NAD + Glycerol 3-phosphate; enzyme: Glycerol-3-phosphate dehydrogenase [NAD(+)], cytoplasmic (GPD1)
2. Anteisotridecanoyl-CoA + Glycerol 3-phosphate => Coenzyme A + LPA(a-13:0/0:0); enzyme: Glycerol-3-phosphate acyltransferase 1, mitochondrial (GPAM)
3. Isooctadecanoyl-CoA + LPA(a-13:0/0:0) => Coenzyme A + PA(a-13:0/i-18:0); enzyme: 1-acyl-sn-glycerol-3-phosphate acyltransferase epsilon (AGPAT5)
4. Cytidine triphosphate + PA(a-13:0/i-18:0) => CDP-DG(a-13:0/i-18:0) + Pyrophosphate; enzyme: Phosphatidate cytidylyltransferase 2 (CDS2); EC 2.7.7.41
5. CDP-DG(a-13:0/i-18:0) + Glycerol 3-phosphate => Cytidine monophosphate + PGP(a-13:0/i-18:0); enzyme: CDP-diacylglycerol--glycerol-3-phosphate 3-phosphatidyltransferase, mitochondrial (PGS1); EC 2.7.8.5
6. Water + PGP(a-13:0/i-18:0) => PG(a-13:0/i-18:0) + Phosphate; enzyme: Phosphatidylglycerophosphatase and protein-tyrosine phosphatase 1 (PTPMT1)
7. PG(a-13:0/i-18:0) + CDP-DG(i-22:0/a-25:0) => Cytidine monophosphate + CL(a-13:0/i-18:0/i-22:0/a-25:0); enzyme: Cardiolipin synthase (CRLS1)

## Linked pathways
Glycolysis via Dihydroxyacetone phosphate

## Proteins
Phosphatidate cytidylyltransferase 2 (CDS2, O95674); Cardiolipin synthase (CRLS1, Q9UJA2); CDP-diacylglycerol--glycerol-3-phosphate 3-phosphatidyltransferase, mitochondrial (PGS1, Q32NB8); Glycerol-3-phosphate acyltransferase 1, mitochondrial (GPAM, Q9HCL2); Glycerol-3-phosphate dehydrogenase [NAD(+)], cytoplasmic (GPD1, P21695); Phosphatidylglycerophosphatase and protein-tyrosine phosphatase 1 (PTPMT1, Q8WUK0); 1-acyl-sn-glycerol-3-phosphate acyltransferase epsilon (AGPAT5, Q9NUQ2)

## Metabolites
Anteisotridecanoyl-CoA; CDP-DG(a-13:0/i-18:0); CDP-DG(i-22:0/a-25:0); CL(a-13:0/i-18:0/i-22:0/a-25:0); Coenzyme A; Cytidine monophosphate; Cytidine triphosphate; Dihydroxyacetone phosphate; Glycerol 3-phosphate; Hydrogen Ion; Isooctadecanoyl-CoA; LPA(a-13:0/0:0); NAD; NADH; PA(a-13:0/i-18:0); PG(a-13:0/i-18:0); PGP(a-13:0/i-18:0); Phosphate; Pyrophosphate; Water

## References
PMID 16678169, PMID 21173190, PMID 22409430, PMID 18238778, PMID 16460752, PMID 24549054, PMID 7772607, PMID 14702039, PMID 17974005